Cardiolipin Biosynthesis CL(10:0/14:0/14:1(9Z)/22:0) (SMP0003244, PW004042)

Organism: Saccharomyces cerevisiae
Category: Metabolite Pathway / Metabolic

Reactions and transport:
1. Hydrogen Ion + Glycerone phosphate + NADPH => NADP + Glycerol 3-phosphate
2. (2E)-Hexadecenoyl-CoA + Glycerol 3-phosphate => Coenzyme A + 1-palmitoylglycerol 3-phosphate; catalyst: Glycerol-3-phosphate O-acyltransferase (GPT2, SCT1)
3. Palmityl-CoA + 1-palmitoylglycerol 3-phosphate => Coenzyme A + PA(10:0/14:0); catalyst: oleoyl-CoA: lysophosphatidate acyltransferase (LOA1, ALE1, TGL4, SLC1, TGL5)
4. Transport: PA(10:0/14:0) [Mitochondrial Outer Membrane] => PA(10:0/14:0) [Inner Membrane]; transporter: Ups1/Mdm35p heterodimer (UPS1, MDM35)
5. Transport: PA(10:0/14:0) [Endoplasmic Reticulum] => PA(10:0/14:0) [Mitochondrial Outer Membrane]; transporter: ERMES COMPLEX (MMM1, MDM12, MDM10, MDM34)
6. PA(10:0/14:0) + Cytidine triphosphate + Hydrogen Ion => CDP-DG(10:0/14:0) + Pyrophosphate; catalyst: Phosphatidate cytidylyltransferase (CDS1, TAM41); EC 2.7.7.41
7. CDP-DG(10:0/14:0) + Glycerol 3-phosphate => Cytidine monophosphate + PGP(16:0/16:0) + Hydrogen Ion; catalyst: CDP-diacylglycerol--glycerol-3-phosphate 3-phosphatidyltransferase (PGS1); EC 2.7.8.5
8. Water + PGP(16:0/16:0) => PG(16:0/16:0) + Phosphate; catalyst: Phosphatidylglycerophosphatase GEP4, mitochondrial (GEP4); EC 3.1.3.27
9. PG(16:0/16:0) + CDP-DG(14:1(9Z)/22:0) => Cytidine monophosphate + Hydrogen Ion + CL(10:0/14:0/14:1(9Z)/22:0); catalyst: Cardiolipin synthase (CMP-forming) (CRD1); EC 2.7.8.41
10. CL(10:0/14:0/14:1(9Z)/22:0) => CL(10:0/14:0/14:1(9Z)/22:0) (the change is not specified)
11. CL(10:0/14:0/14:1(9Z)/22:0) => 1-MLCL(0:0/10:0/14:0/14:1(9Z)); catalyst: lipase Cldp1 (CENPK1137D_3078)
12. 1-MLCL(0:0/10:0/14:0/14:1(9Z)) => 2-MLCL(10:0/14:0/14:1(9Z)/0:0)
13. 2-MLCL(10:0/14:0/14:1(9Z)/0:0) => 2-MLCL(10:0/14:0/14:1(9Z)/0:0) (the change is not specified)
14. 2-MLCL(10:0/14:0/14:1(9Z)/0:0) => CL(10:0/14:0/14:1(9Z)/22:0); catalyst: transacylase Taz1p (CENPK1137D_1833)

Proteins:
Glycerol-3-phosphate O-acyltransferase 2 (GPT2, P36148); Glycerol-3-phosphate O-acyltransferase 1 (SCT1, P32784); acyl-CoA:lyso-phospholipid acyltransferase (ALE1, Q08548); Probable 1-acyl-sn-glycerol-3-phosphate acyltransferase (SLC1, P33333); Lipase 4 (TGL4, P36165); Lysophosphatidic acid:oleoyl-CoA acyltransferase 1 (LOA1, Q06508); Lipase 5 (TGL5, Q12043); CDP-diacylglycerol--glycerol-3-phosphate 3-phosphatidyltransferase (PGS1, P25578); Phosphatidate cytidylyltransferase, mitochondrial (TAM41, P53230); Phosphatidylglycerophosphatase GEP4, mitochondrial (GEP4, P38812); Protein UPS1, mitochondrial (UPS1, Q05776); Mitochondrial distribution and morphology protein 34 (MDM34, P53083); Phosphatidate cytidylyltransferase (CDS1, P38221); Mitochondrial distribution and morphology protein 35 (MDM35, O60200); Maintenance of mitochondrial morphology protein 1 (MMM1, P41800); Mitochondrial distribution and morphology protein 10 (MDM10, P18409); Mitochondrial distribution and morphology protein 12 (MDM12, Q92328); Cardiolipin synthase (CMP-forming) (CRD1, Q07560); lipase Cldp1 (CENPK1137D_3078, N1P9W4); transacylase Taz1p (CENPK1137D_1833, N1NWI7)

Metabolites:
(2E)-Hexadecenoyl-CoA; 1-MLCL(0:0/10:0/14:0/14:1(9Z)); 1-palmitoylglycerol 3-phosphate; 2-MLCL(10:0/14:0/14:1(9Z)/0:0); CDP-DG(10:0/14:0); CDP-DG(14:1(9Z)/22:0); CL(10:0/14:0/14:1(9Z)/22:0); Coenzyme A; Cytidine monophosphate; Cytidine triphosphate; Glycerol 3-phosphate; Glycerone phosphate; Hydrogen Ion; NADP; NADPH; PA(10:0/14:0); PG(16:0/16:0); PGP(16:0/16:0); Palmityl-CoA; Phosphate; Pyrophosphate; Water

Summary:
The biosynthesis of cardiolipin (CL) begins in the endoplasmic reticulum. Glycerone phosphate interacts with an NADPH resulting in the release of NADP and glycerol 3-phosphate. Glycerol 3-phosphate reacts with glycerol-3-phosphate O-acyltransferase resulting in the release of 1-acyl-sn-glycerol 3-phosphate (lysophosphatidic acid or LysoPA). The resulting compound reacts with an acyl-CoA via lysophosphatidate acyltransferase, resulting in the release of a phosphatidic acid (PA or 1,2-diacyl-sn-glycerol 3-phosphate). Phosphatidic acid is transported to the mitochondrial outer membrane. Once in, it gets transported into the mitochondrial inner membrane. The phosphatidic acid reacts with cytidine triphosphate through a phosphatidate cytidyltransferase resulting in the release of a CDP-diacylglycerol (CDP-DG). The resulting compound reacts with a glycerol 3-phosphate through a CDP-diacylglycerol-glycerol-3-phosphate 3-phosphatidyltransferase resulting in the release of cytidine monophosphate and phosphatidylglycerophosphate (PGP). PGP reacts with phosphatidylglycerophosphatase GEP4 resulting in the release of phosphatidylglycerol (PG). PG reacts with a CDP-DG through a cardiolipin synthase resulting in the release of CL and cytidine monophosphate. Cardiolipin remodelling begins with the removal of an acyl chain to form 1-monolysocardiolipin (1-MLCL) via the lipase Cld1p. This is followed by the enzyme Taz1p transferring an acyl chain from a phospholipid (e.g. phosphatidylcholine) to reform cardiolipin.

References:
PMID 8196651, PMID 7961476, PMID 15210723, PMID 7476212, PMID 8789261, PMID 9169874, PMID 11544256, PMID 8196765, PMID 24374639, PMID 7608137, PMID 1332308, PMID 8972579, PMID 8203164